Pathway: Degradation of aromatic compounds - Sphingopyxis sp. FD7
KEGG pathway spfd01220
Organism: Sphingopyxis sp. FD7 (Prokaryotes > Bacteria > Alphaproteobacteria > Sphingopyxis)
Projected from a reference pathway through KEGG orthologs, so not all of it need apply to this organism.
Only part of this genome's gene assignments is listed here.
Class: Pathway map

[Biphenyl degradation, biphenyl => 2-oxopent-4-enoate + benzoate (module M00543, partly present)]
Step 1: Biphenyl => cis-2,3-Dihydro-2,3-dihydroxybiphenyl. Biphenyl + Oxygen + NADH + H+ <=> cis-2,3-Dihydro-2,3-dihydroxybiphenyl + NAD+ (R05263, EC 1.14.12.18). Catalysed by biphenyl 2,3-dioxygenase subunit beta: bphA2 (SPYCA_3471); biphenyl 2,3-dioxygenase ferredoxin component: ipbAc (SPYCA_3464); biphenyl 2,3-dioxygenase ferredoxin reductase component: bphA4 (SPYCA_3465). Alternatively: Biphenyl + Oxygen + NADPH + H+ <=> cis-2,3-Dihydro-2,3-dihydroxybiphenyl + NADP+ (R05264, EC 1.14.12.18). Catalysed by biphenyl 2,3-dioxygenase subunit beta: bphA2; biphenyl 2,3-dioxygenase ferredoxin component: ipbAc; biphenyl 2,3-dioxygenase ferredoxin reductase component: bphA4.
Step 2: cis-2,3-Dihydro-2,3-dihydroxybiphenyl => Biphenyl-2,3-diol. cis-2,3-Dihydro-2,3-dihydroxybiphenyl + NAD+ <=> Biphenyl-2,3-diol + NADH + H+ (R05239, EC 1.3.1.56). Catalysed by cis-2,3-dihydrobiphenyl-2,3-diol dehydrogenase: SPYCA_3466.
Step 3: Biphenyl-2,3-diol => 2-Hydroxy-6-oxo-6-phenylhexa-2,4-dienoate. Biphenyl-2,3-diol + Oxygen <=> 2-Hydroxy-6-oxo-6-phenylhexa-2,4-dienoate (R03462, EC 1.13.11.39). Catalysed by biphenyl-2,3-diol 1,2-dioxygenase: bphC1 (SPYCA_3467).
Step 4: 2-Hydroxy-6-oxo-6-phenylhexa-2,4-dienoate => 2-Hydroxy-2,4-pentadienoate + Benzoate. Reaction R02606.
Step 5: New starting compound: 4-Chlorobiphenyl => cis-2,3-Dihydro-2,3-dihydroxy-4'-chlorobiphenyl. 4-Chlorobiphenyl + Oxygen + NADH + H+ <=> cis-2,3-Dihydro-2,3-dihydroxy-4'-chlorobiphenyl + NAD+ (R05261, EC 1.14.12.18). Catalysed by biphenyl 2,3-dioxygenase subunit beta: bphA2; biphenyl 2,3-dioxygenase ferredoxin component: ipbAc; biphenyl 2,3-dioxygenase ferredoxin reductase component: bphA4. Alternatively: 4-Chlorobiphenyl + Oxygen + NADPH + H+ <=> cis-2,3-Dihydro-2,3-dihydroxy-4'-chlorobiphenyl + NADP+ (R05262, EC 1.14.12.18). Catalysed by biphenyl 2,3-dioxygenase subunit beta: bphA2; biphenyl 2,3-dioxygenase ferredoxin component: ipbAc; biphenyl 2,3-dioxygenase ferredoxin reductase component: bphA4.
Step 6: cis-2,3-Dihydro-2,3-dihydroxy-4'-chlorobiphenyl => 2,3-Dihydroxy-4'-chlorobiphenyl. cis-2,3-Dihydro-2,3-dihydroxy-4'-chlorobiphenyl + NAD+ <=> 2,3-Dihydroxy-4'-chlorobiphenyl + NADH + H+ (R05241, EC 1.3.1.56). Catalysed by cis-2,3-dihydrobiphenyl-2,3-diol dehydrogenase: SPYCA_3466.
Step 7: 2,3-Dihydroxy-4'-chlorobiphenyl => 2-Hydroxy-6-oxo-6-(4'-chlorophenyl)-hexa-2,4-dienoate. 2,3-Dihydroxy-4'-chlorobiphenyl + Oxygen <=> 2-Hydroxy-6-oxo-6-(4'-chlorophenyl)-hexa-2,4-dienoate (R05245, EC 1.13.11.39). Catalysed by biphenyl-2,3-diol 1,2-dioxygenase: bphC1.
Step 8: 2-Hydroxy-6-oxo-6-(4'-chlorophenyl)-hexa-2,4-dienoate => 2-Hydroxy-2,4-pentadienoate + 4-Chlorobenzoate. Reaction R05359.

[Catechol meta-cleavage, catechol => acetyl-CoA / 4-methylcatechol => propanoyl-CoA (module M00569, partly present)]
Step 1: Catechol => 2-Hydroxymuconate semialdehyde. Catechol + Oxygen <=> 2-Hydroxymuconate semialdehyde (R00816, EC 1.13.11.2). Catalysed by catechol 2,3-dioxygenase: SPYCA_3472.
Step 2: 2-Hydroxymuconate semialdehyde => 2-Hydroxymuconate. Reaction R02762.
Step 3: 2-Hydroxymuconate <=> gamma-Oxalocrotonate (R03966, EC 5.3.2.6). Catalysed by 4-oxalocrotonate tautomerase: SPYCA_2497.
Step 4: gamma-Oxalocrotonate => 2-Hydroxy-2,4-pentadienoate. Reaction R02602.
  Alternative to steps 2-4: 2-Hydroxymuconate semialdehyde => 2-Hydroxy-2,4-pentadienoate. 2-Hydroxy-2,4-pentadienoate + Formate <=> 2-Hydroxymuconate semialdehyde + H2O (R02604, EC 3.7.1.9). Catalysed by 2-hydroxymuconate-semialdehyde hydrolase: xylFII (SPYCA_3468).
Step 5: 2-Hydroxy-2,4-pentadienoate => 4-Hydroxy-2-oxopentanoate. Reaction R02601.
Step 6: 4-Hydroxy-2-oxopentanoate => Pyruvate + Acetaldehyde. Acetaldehyde + Pyruvate <=> 4-Hydroxy-2-oxopentanoate (R00750, EC 4.1.3.39). Catalysed by 4-hydroxy 2-oxovalerate aldolase: SPYCA_3477.
Step 7: Acetaldehyde => Acetyl-CoA. Acetaldehyde + CoA + NAD+ <=> Acetyl-CoA + NADH + H+ (R00228, EC 1.2.1.10). Catalysed by acetaldehyde dehydrogenase: xylQ (SPYCA_3476).
Step 8: New starting compound: 4-Methylcatechol => 2-Hydroxy-5-methyl-cis,cis-muconic semialdehyde. 4-Methylcatechol + Oxygen <=> 2-Hydroxy-5-methyl-cis,cis-muconic semialdehyde (R05295, EC 1.13.11.2). Catalysed by catechol 2,3-dioxygenase: SPYCA_3472.
Step 9: 2-Hydroxy-5-methyl-cis,cis-muconic semialdehyde => 2-Hydroxy-5-methyl-cis,cis-muconate. Reaction R05353.
Step 10: 2-Hydroxy-5-methyl-cis,cis-muconate <=> 2-Oxo-5-methyl-cis-muconate (R05389, EC 5.3.2.6). Catalysed by 4-oxalocrotonate tautomerase: SPYCA_2497.
Step 11: 2-Oxo-5-methyl-cis-muconate => 2-Hydroxy-cis-hex-2,4-dienoate. Reaction R05374.
  Alternative to steps 9-11: 2-Hydroxy-5-methyl-cis,cis-muconic semialdehyde => 2-Hydroxy-cis-hex-2,4-dienoate. 2-Hydroxy-5-methyl-cis,cis-muconic semialdehyde + H2O <=> Formate + 2-Hydroxy-cis-hex-2,4-dienoate (R05865, EC 3.7.1.9). Catalysed by 2-hydroxymuconate-semialdehyde hydrolase: xylFII.
Step 12: 2-Hydroxy-cis-hex-2,4-dienoate => 4-Hydroxy-2-oxohexanoic acid. Reaction R05864.
Step 13: 4-Hydroxy-2-oxohexanoic acid => Pyruvate + Propanal. Reaction R05298.
Step 14: Propanal => Propanoyl-CoA. Reaction R09097.

[Further reactions]
  trans-Cinnamate => cis-3-(3-Carboxyethenyl)-3,5-cyclohexadiene-1,2-diol. trans-Cinnamate + Oxygen + NADH + H+ <=> cis-3-(3-Carboxyethenyl)-3,5-cyclohexadiene-1,2-diol + NAD+ (R06783, EC 1.14.12.19). Catalysed by 3-phenylpropionate/trans-cinnamate dioxygenase ferredoxin reductase component: fdrII (SPYCA_0549); 3-phenylpropionate/trans-cinnamate dioxygenase subunit beta: SPYCA_3463.
  4-Methylbenzyl alcohol => p-Tolualdehyde. 4-Methylbenzyl alcohol + NAD+ <=> p-Tolualdehyde + NADH + H+ (R05282, EC 1.1.1.90). Catalysed by aryl-alcohol dehydrogenase: SPYCA_3797.
  2-Methylbenzyl alcohol => 2-Methylbenzaldehyde. 2-Methylbenzyl alcohol + NAD+ <=> 2-Methylbenzaldehyde + NADH + H+ (R05348, EC 1.1.1.90). Catalysed by aryl-alcohol dehydrogenase: SPYCA_3797.
  3-Methylbenzyl alcohol => 3-Methylbenzaldehyde. 3-Methylbenzyl alcohol + NAD+ <=> 3-Methylbenzaldehyde + NADH + H+ (R05347, EC 1.1.1.90). Catalysed by aryl-alcohol dehydrogenase: SPYCA_3797.
  2-Hydroxy-5-carboxymethylmuconate semialdehyde => 5-Carboxymethyl-2-hydroxymuconate. 2-Hydroxy-5-carboxymethylmuconate semialdehyde + NAD+ + H2O <=> 5-Carboxymethyl-2-hydroxymuconate + NADH + H+ (R04418, EC 1.1.1.312). Catalysed by 2-hydroxy-4-carboxymuconate semialdehyde hemiacetal dehydrogenase: SPYCA_3671.
  Benzyl alcohol => Benzaldehyde. Benzyl alcohol + NAD+ <=> Benzaldehyde + NADH + H+ (R01763, EC 1.1.1.90). Catalysed by aryl-alcohol dehydrogenase: SPYCA_3797.
  2-Carboxy-2,5-dihydro-5-oxofuran-2-acetate => 2-Oxo-2,3-dihydrofuran-5-acetate. 2-Carboxy-2,5-dihydro-5-oxofuran-2-acetate <=> 2-Oxo-2,3-dihydrofuran-5-acetate + CO2 (R03470, EC 4.1.1.44). Catalysed by 4-carboxymuconolactone decarboxylase: SPYCA_2735.
  2,3-Dihydroxytoluene => 2-Hydroxy-6-keto-2,4-heptadienoate. 2,3-Dihydroxytoluene + Oxygen <=> 2-Hydroxy-6-keto-2,4-heptadienoate (R04089, EC 1.13.11.2). Catalysed by catechol 2,3-dioxygenase: SPYCA_3472.
  2-Hydroxy-5-carboxymethylmuconate semialdehyde => 5-Carboxymethyl-2-hydroxymuconate. 2-Hydroxy-5-carboxymethylmuconate semialdehyde + NADP+ + H2O <=> 5-Carboxymethyl-2-hydroxymuconate + NADPH + H+ (R04419, EC 1.1.1.312). Catalysed by 2-hydroxy-4-carboxymuconate semialdehyde hemiacetal dehydrogenase: SPYCA_3671.
  epsilon-Caprolactone => 6-Hydroxyhexanoic acid. epsilon-Caprolactone + H2O <=> 6-Hydroxyhexanoic acid (R03751, EC 3.1.1.17). Catalysed by gluconolactonase: SPYCA_2820.
  3-Vinylcatechol => 2-Hydroxy-6-oxoocta-2,4,7-trienoate. 3-Vinylcatechol + Oxygen <=> 2-Hydroxy-6-oxoocta-2,4,7-trienoate (R05404, EC 1.13.11.2). Catalysed by catechol 2,3-dioxygenase: SPYCA_3472.
  2-Hydroxy-6-oxoocta-2,4,7-trienoate => Acrylic acid + 2-Hydroxy-2,4-pentadienoate. 2-Hydroxy-6-oxoocta-2,4,7-trienoate + H2O <=> 2-Hydroxy-2,4-pentadienoate + Acrylic acid (R05362, EC 3.7.1.9). Catalysed by 2-hydroxymuconate-semialdehyde hydrolase: xylFII.
  1,1-Dichloro-2,2-bis(4-chlorophenyl)ethylene => cis-3-[2,2-Dichloro-1-(4-chlorophenyl)vinyl]-6-chlorocyclohexa-3,5-diene-1,2-diol. 1,1-Dichloro-2,2-bis(4-chlorophenyl)ethylene + NADH + H+ + Oxygen <=> cis-3-[2,2-Dichloro-1-(4-chlorophenyl)vinyl]-6-chlorocyclohexa-3,5-diene-1,2-diol + NAD+ (R05475, EC 1.14.12.-). Catalysed by biphenyl 2,3-dioxygenase subunit beta: bphA2; biphenyl 2,3-dioxygenase ferredoxin component: ipbAc; biphenyl 2,3-dioxygenase ferredoxin reductase component: bphA4.
  1,1-Dichloro-2-(dihydroxy-4'-chlorophenyl)-2-(4'-chlorophenyl)ethylene => 6-Oxo-2-hydroxy-7-(4'-chlorophenyl)-3,8,8-trichloroocta-2E,4E,7E-trienoate. 1,1-Dichloro-2-(dihydroxy-4'-chlorophenyl)-2-(4'-chlorophenyl)ethylene + Oxygen <=> 6-Oxo-2-hydroxy-7-(4'-chlorophenyl)-3,8,8-trichloroocta-2E,4E,7E-trienoate (R05256, EC 1.13.11.-). Catalysed by biphenyl-2,3-diol 1,2-dioxygenase: bphC1.
  Phenylpropanoate => cis-3-(Carboxy-ethyl)-3,5-cyclo-hexadiene-1,2-diol. Phenylpropanoate + Oxygen + NADH + H+ <=> cis-3-(Carboxy-ethyl)-3,5-cyclo-hexadiene-1,2-diol + NAD+ (R06782, EC 1.14.12.19). Catalysed by 3-phenylpropionate/trans-cinnamate dioxygenase ferredoxin reductase component: fdrII; 3-phenylpropionate/trans-cinnamate dioxygenase subunit beta: SPYCA_3463.
